Methionine and cysteine metabolism in Staphylococcus aureus A8819
Subsystem of AGORA2 Staphylococcus aureus A8819, a genome-scale metabolic model of Staphylococcus aureus A8819, version 2.01. It holds 19 reactions and 20 genes.

1. Methyltransferase, EC 2.1.1.-
   5 Methyltetrahydropteroyltri L glutamate + S-Adenosyl-L-homocysteine + H+ <-> S-Adenosyl-L-methionine + Tetrahydropteroyltri L glutamate  (cytosol)
   Genes: SMAG_RS08560

2. S-adenosylhomocysteine nucleosidase reversible, EC 3.2.2.9
   S-Adenosyl-L-homocysteine + H2O <-> Adenine + S-Ribosyl-L-homocysteine  (cytosol)
   Genes: SMAG_RS13905 and SMAG_RS13905

3. S-ribosylhomocysteine cleavage enzyme, EC 4.4.1.21
   S-Ribosyl-L-homocysteine -> 4,5-dihydroxy-2,3-pentanedione + L-homocysteine  (cytosol)
   Genes: SMAG_RS15525

4. Cystathionine Beta-Synthase, EC 4.2.1.22
   L-homocysteine + L-serine -> L-cystathionine + H2O  (cytosol)
   Genes: 553580.3.2543_5.peg or 553580.3.850_8.peg

5. Cystathionine G-Lyase, EC 4.4.1.1
   L-cystathionine + H2O -> 2-Oxobutanoate + L-cysteine + Ammonium  (cytosol)
   Genes: SMAG_RS08955

6. O-succinylhomoserine lyase (elimination), reversible, EC 4.2.99.9
   H2O + O-Succinyl-L-homoserine <-> 2-Oxobutanoate + H+ + Ammonium + Succinate  (cytosol)
   Genes: SMAG_RS08575

7. O-succinylhomoserine lyase reversible, EC 4.2.99.9
   L-cysteine + O-Succinyl-L-homoserine <-> L-cystathionine + H+ + Succinate  (cytosol)
   Genes: SMAG_RS08575

8. cystathionine b-lyase, EC 4.4.1.8
   L-cystathionine + H2O -> L-homocysteine + Ammonium + Pyruvate  (cytosol)
   Genes: SMAG_RS08570

9. Methionine Synthase, EC 2.1.1.13
   5-Methyltetrahydrofolate + L-homocysteine -> H+ + L-methionine + 5,6,7,8-Tetrahydrofolate  (cytosol)

10. Methionine Adenosyltransferase, EC 2.5.1.6
   ATP + H2O + L-methionine -> S-Adenosyl-L-methionine + phosphate + Diphosphate  (cytosol)
   Genes: SMAG_RS10860

11. L-methionine-S-oxide reductase, reversible, EC 1.8.4.13, 1.8.4.14
   L-Methionine Sulfoxide + Reduced thioredoxin <-> H2O + L-methionine + Oxidized thioredoxin  (cytosol)
   Genes: SMAG_RS0104225 or SMAG_RS14320

12. cysteine synthase (Thiosulfate), EC 2.5.1.47
   O-Acetyl-L-serine + Reduced thioredoxin + thiosulfate(2-) <-> Acetate + L-cysteine + H+ + Sulfite + Oxidized thioredoxin  (cytosol)
   Genes: SMAG_RS17160 or SMAG_RS07385

13. Cysteine Desulfhydrase, EC 4.4.1.1
   L-cysteine + H2O -> Hydrogen sulfide + Ammonium + Pyruvate  (cytosol)
   Genes: SMAG_RS08955 or SMAG_RS08570

14. cysteine synthase, EC 2.5.1.47
   O-Acetyl-L-serine + Hydrogen sulfide -> Acetate + L-cysteine + H+  (cytosol)
   Genes: 553580.3.2543_5.peg or 553580.3.850_8.peg

15. O-Acetyl-L-homoserine succinate-lyase (adding cysteine), EC 2.5.1.48
   O-Acetyl-L-homoserine + L-cysteine -> Acetate + L-cystathionine + H+  (cytosol)
   Genes: 553580.3.771.peg

16. 5 methyltetrahydropteroyltriglutamate homocysteine S methyltransferase, EC 2.1.1.14
   5 Methyltetrahydropteroyltri L glutamate + L-homocysteine -> L-methionine + Tetrahydropteroyltri L glutamate  (cytosol)
   Genes: 553580.3.768_18.peg

17. homoserine O-trans-acetylase, EC 2.3.1.31
   Acetyl-CoA + L-homoserine <-> O-Acetyl-L-homoserine + CoA  (cytosol)
   Genes: 553580.3.2021.peg

18. Serine acetyltransferase (EC 2.3.1.30)
   Acetyl-CoA + L-serine -> O-Acetyl-L-serine + CoA  (cytosol)
   Genes: 553580.3.1484_3.peg or 553580.3.2048_1.peg

19. L-Serine Ammonia-Lyase Ec:4.3.1.17
   L-serine -> Ammonium + Pyruvate  (cytosol)
   Genes: SMAG_RS06635 and SMAG_RS06640